Gut microbiome atlas model msp_1099c: genome-scale metabolic model of Bifidobacterium thermacidophilum (metagenomic species pangenome msp_1099c)
An automatically built model of a metagenomic species pangenome from the Human Gut Microbiome Atlas. It has no gene rules.

The model has 1492 reactions, 1503 metabolites and 0 genes. Metabolites by compartment: cytosol 1357, boundary 145, extracellularC 1.
The model file names no subsystems; reactions are grouped by the subsystem or pathway that their identifiers have in BiGG, VMH, KEGG or MetaCyc, so a group may be only a fragment of its pathway.

Subsystems (reactions, genes):
- Reactions with no subsystem: 430, 0
- Transport: 156, 0
- Exchange and demand reactions: 135, 0
- Purine metabolism: 52, 0
- Pyrimidine metabolism: 40, 0
- Fatty acid biosynthesis: 35, 0
- Glycine, serine and threonine metabolism: 25, 0
- Cysteine and methionine metabolism: 24, 0
- Arginine and proline metabolism: 23, 0
- Porphyrin and chlorophyll metabolism: 21, 0
- Starch and sucrose metabolism: 18, 0
- Alanine, aspartate and glutamate metabolism: 18, 0
- Galactose metabolism: 17, 0
- Phenylalanine, tyrosine and tryptophan biosynthesis: 17, 0
- Aminoacyl-tRNA biosynthesis: 17, 0
- Terpenoid backbone biosynthesis: 16, 0
- Biosynthesis of 12-, 14- and 16-membered macrolides: 16, 0
- Amino sugar and nucleotide sugar metabolism: 15, 0
- One carbon pool by folate: 15, 0
- Lysine biosynthesis: 14, 0
- Pentose phosphate pathway: 14, 0
- Glycolysis / Gluconeogenesis: 13, 0
- Nicotinate and nicotinamide metabolism: 13, 0
- Folate biosynthesis: 13, 0
- Valine, leucine and isoleucine biosynthesis: 13, 0
- Pantothenate and CoA biosynthesis: 12, 0
- Citrate cycle (TCA cycle): 12, 0
- Pentose and glucuronate interconversions: 11, 0
- Valine, leucine and isoleucine degradation: 11, 0
- Pyruvate metabolism: 10, 0
- Thiamine metabolism: 10, 0
- Glycerolipid metabolism: 10, 0
- Histidine metabolism: 10, 0
- Drug metabolism - other enzymes: 10, 0
- Fructose and mannose metabolism: 8, 0
- Steroid hormone biosynthesis: 8, 0
- Peptidoglycan biosynthesis: 8, 0
- Vitamin B6 metabolism: 7, 0
- Propanoate metabolism: 7, 0
- Tryptophan metabolism: 7, 0
- Ubiquinone and other terpenoid-quinone biosynthesis: 7, 0
- Glycerophospholipid metabolism: 7, 0
- Tyrosine metabolism: 7, 0
- Butanoate metabolism: 7, 0
- Glutathione metabolism: 6, 0
- Streptomycin biosynthesis: 6, 0
- Glyoxylate and dicarboxylate metabolism: 6, 0
- Aminobenzoate degradation: 6, 0
- Lysine degradation: 5, 0
- Sphingolipid metabolism: 5, 0
- Riboflavin metabolism: 4, 0
- Phenylalanine metabolism: 4, 0
- Biotin metabolism: 4, 0
- Ascorbate and aldarate metabolism: 4, 0
- Primary bile acid biosynthesis: 4, 0
- Nitrogen metabolism: 3, 0
- D-Glutamine and D-glutamate metabolism: 3, 0
- Cyanoamino acid metabolism: 3, 0
- Methane metabolism: 3, 0
- Carbon fixation in photosynthetic organisms: 3, 0
- Fatty Acid Degradation: 3, 0
- Lipopolysaccharide biosynthesis: 3, 0
- Selenocompound metabolism: 3, 0
- Nitrotoluene degradation: 3, 0
- Drug metabolism - cytochrome P450: 3, 0
- Taurine and hypotaurine metabolism: 2, 0
- D-Alanine metabolism: 2, 0
- Inositol phosphate metabolism: 2, 0
- Polycyclic aromatic hydrocarbon degradation: 2, 0
- 4-hydroxyphenylacetate degradation: 2, 0
- Polyketide sugar unit biosynthesis: 2, 0
- enterobacterial common antigen biosynthesis: 2, 0
- Styrene degradation: 2, 0
- Naphthalene degradation: 2, 0
- Metabolism of xenobiotics by cytochrome P450: 2, 0
- Lipoic acid metabolism: 2, 0
- Chloroalkane and chloroalkene degradation: 2, 0
- (aminomethyl)phosphonate degradation: 1, 0
- pyruvate fermentation to acetate and lactate I: 1, 0
- superpathway of chorismate metabolism: 1, 0
- Sulfur metabolism: 1, 0
- S-methyl-5-thio-alpha-D-ribose 1-phosphate degradation II: 1, 0
- pentose phosphate pathway (oxidative branch) I: 1, 0
- beta-Alanine metabolism: 1, 0
- glycerol degradation V: 1, 0
- Synthesis and degradation of ketone bodies: 1, 0
- superpathway of (Kdo)2-lipid A biosynthesis: 1, 0
- succinoglycan biosynthesis: 1, 0
- sedoheptulose bisphosphate bypass: 1, 0
- L-lysine biosynthesis I: 1, 0
- C5-Branched dibasic acid metabolism: 1, 0
- Retinol metabolism: 1, 0
- Benzoate degradation: 1, 0
- methylglyoxal degradation VI: 1, 0
- superpathway of seleno-compound metabolism: 1, 0
- D-Arginine and D-ornithine metabolism: 1, 0
- lactose degradation II: 1, 0
- Phenylpropanoid biosynthesis: 1, 0
- Chlorocyclohexane and chlorobenzene degradation: 1, 0
- Butirosin and neomycin biosynthesis: 1, 0
- Isoflavonoid biosynthesis: 1, 0
- Biosynthesis of ansamycins: 1, 0
- Biosynthesis of vancomycin group antibiotics: 1, 0
- long-chain fatty acid activation: 1, 0
- N-Glycan biosynthesis: 1, 0
- S-adenosyl-L-methionine cycle I: 1, 0
- Ether lipid metabolism: 1, 0
- Glycosphingolipid biosynthesis - ganglio series: 1, 0
- Penicillin and cephalosporin biosynthesis: 1, 0
- UREA CYCLE: 1, 0
- vancomycin resistance I: 1, 0
- Biosynthesis of unsaturated fatty acids: 1, 0
- Geraniol degradation: 1, 0
- superpathway of cytosolic glycolysis (plants), pyruvate dehydrogenase and TCA cycle: 1, 0
- superpathway of branched chain amino acid biosynthesis: 1, 0
- spermine and spermidine degradation I: 1, 0
- superpathway of phospholipid biosynthesis I (bacteria): 1, 0
- Flavone and flavonol biosynthesis: 1, 0
- Phosphonate and phosphinate metabolism: 1, 0
- ketogluconate metabolism: 1, 0
- ATP biosynthesis: 1, 0
- L-leucine degradation I: 1, 0

Biomass reaction Biomass_Bacteria: 54.613 H2O + 59.98 ATP + 0.001787 NAD + 4.5e-05 NADH + 0.000335 NADPH + 0.000112 NADP + 0.000168 CoA + 0.01128 NH3 + 0.000223 FAD + 0.000223 Pyridoxal phosphate + 0.000223 S-Adenosyl-L-methionine + 0.000279 Acetyl-CoA + 0.2557 L-Glutamate + 0.000223 Heme + 0.003008 Mn2+ + 0.5953 Glycine + 0.003008 Zn2+ + 0.4991 L-Alanine + 0.2091 GTP + 0.3334 L-Lysine + 0.2342 L-Aspartate + 0.000223 GSH + 0.00376 Sulfate + 0.2874 L-Arginine + 0.1298 CTP + 0.2557 L-Glutamine + 0.2097 L-Serine + 0.000223 TPP + 0.003008 Cu2+ + 0.1493 L-Methionine + 0.1401 UTP + 0.004512 Ca2+ + 0.05523 L-Tryptophan + 0.18 L-Phenylalanine + 0.134 L-Tyrosine + 3.1e-05 Malonyl-CoA + 9.8e-05 Succinyl-CoA + 0.08899 L-Cysteine + 0.000223 Tetrahydrofolate + 0.004512 Cl- + 0.4378 L-Leucine + 0.02481 dATP + 0.03327 Putrescine + 0.0921 L-Histidine + 0.000223 5-10-Methylenetetrahydrofolate + 0.2148 L-Proline + 0.2342 L-Asparagine + 0.003008 Co2+ + 0.4119 L-Valine + 0.2465 L-Threonine + 0.000223 10-Formyltetrahydrofolate + 0.000223 Chorismate + 0.000223 Riboflavin + 0.02561 dGTP + 0.007519 Mg + 0.006744 Spermidine + 0.2823 L-Isoleucine + 0.000223 5-Methyltetrahydrofolate + 0.02561 dCTP + 0.02481 TTP + 0.000223 Siroheme + 5.5e-05 Bactoprenyl diphosphate + 0.006767 Fe2+ + 0.006767 fe3 + 0.001345 two linked disacharide tripeptide murein units (uncrosslinked, middle of chain) + 0.000605 two disacharide linked murein units, tripeptide crosslinked tetrapeptide (A2pm->D-ala) (middle of chain) + 0.005381 two linked disacharide tetrapeptide murein units (uncrosslinked, middle of chain) + 0.005448 two disacharide linked murein units, tetrapeptide corsslinked tetrapeptide (A2pm->D-ala) (middle of chain) + 0.000673 three disacharide linked murein units (tetrapeptide crosslinked tetrapeptide (A2pm->D-ala) & tetrapeptide corsslinked tetrapeptide (A2pm->D-ala)) (middle of chain) => 59.81 ADP + 58.8062 Phosphate + 0.7498 PPi + 59.81 H+ + Biomass